A KEGG organism pathway
Organism: Thalassospira tepidiphila (Prokaryotes > Bacteria > Alphaproteobacteria > Thalassospira)
Projected from a reference pathway through KEGG orthologs, so not all of it need apply to this organism.
Only part of this genome's gene assignments is listed here. (part 1 of 2)

Reaction sequence 1
(1) L-Aspartate <=> 4-Phospho-L-aspartate. ATP + L-Aspartate <=> ADP + 4-Phospho-L-aspartate (R00480, EC 2.7.2.4). Catalysed by aspartate kinase: MACH01_16960, MACH01_27220.
(2) 4-Phospho-L-aspartate <=> L-Aspartate 4-semialdehyde. L-Aspartate 4-semialdehyde + Orthophosphate + NADP+ <=> 4-Phospho-L-aspartate + NADPH + H+ (R02291, EC 1.2.1.11). Catalysed by aspartate-semialdehyde dehydrogenase: asd_1 (MACH01_01400), asd_2 (MACH01_03000).
(3) L-Aspartate 4-semialdehyde <=> L-2,4-Diaminobutanoate. L-Glutamate + L-Aspartate 4-semialdehyde <=> 2-Oxoglutarate + L-2,4-Diaminobutanoate (R06977, EC 2.6.1.76). Catalysed by diaminobutyrate-2-oxoglutarate transaminase: ectB (MACH01_16980).
(4) L-2,4-Diaminobutanoate <=> N(gamma)-Acetyldiaminobutyrate. L-2,4-Diaminobutanoate + Acetyl-CoA <=> N(gamma)-Acetyldiaminobutyrate + CoA (R06978, EC 2.3.1.178). Catalysed by L-2,4-diaminobutyric acid acetyltransferase: ectA (MACH01_16990).
(5) N(gamma)-Acetyldiaminobutyrate <=> Ectoine. N(gamma)-Acetyldiaminobutyrate <=> H2O + Ectoine (R06979, EC 4.2.1.108). Catalysed by L-ectoine synthase: ectC (MACH01_16970).

Reaction sequence 2
(1) beta-D-Glucose 6-phosphate <=> D-Glucono-1,5-lactone 6-phosphate. beta-D-Glucose 6-phosphate + NADP+ <=> D-Glucono-1,5-lactone 6-phosphate + NADPH + H+ (R02736, EC 1.1.1.363, 1.1.1.49). Catalysed by glucose-6-phosphate 1-dehydrogenase: zwf (MACH01_24860).
(2) D-Glucono-1,5-lactone 6-phosphate <=> 6-Phospho-D-gluconate. D-Glucono-1,5-lactone 6-phosphate + H2O <=> 6-Phospho-D-gluconate (R02035, EC 3.1.1.31). Catalysed by 6-phosphogluconolactonase: pgl (MACH01_24850).
(3) 6-Phospho-D-gluconate <=> 2-Dehydro-3-deoxy-6-phospho-D-gluconate. 6-Phospho-D-gluconate <=> 2-Dehydro-3-deoxy-6-phospho-D-gluconate + H2O (R02036, EC 4.2.1.12). Catalysed by phosphogluconate dehydratase: edd (MACH01_24840).
(4) 2-Dehydro-3-deoxy-6-phospho-D-gluconate <=> D-Glyceraldehyde 3-phosphate + Pyruvate (R05605, EC 4.1.2.14). Catalysed by 2-dehydro-3-deoxyphosphogluconate aldolase / (4S)-4-hydroxy-2-oxoglutarate aldolase: eda2 (MACH01_24820).

Reaction sequence 3
(1) Nitrate <=> Nitrite. Nitrite + Acceptor + H2O <=> Nitrate + Reduced acceptor (R00798, EC 1.7.99.-). Catalysed by nitrate reductase / nitrite oxidoreductase, beta subunit: narH (MACH01_29800); nitrate reductase gamma subunit: narI (MACH01_29820).
(2) Nitrite <=> Ammonia. Ammonia + 3 NAD+ + 2 H2O <=> Nitrite + 3 NADH + 3 H+ (R00787, EC 1.7.1.4). Catalysed by nitrite reductase [NAD(P)H] small subunit: nirD (MACH01_29430). Alternatively: Ammonia + 3 NADP+ + 2 H2O <=> Nitrite + 3 NADPH + 3 H+ (R00789, EC 1.7.1.4). Catalysed by nitrite reductase [NAD(P)H] small subunit: nirD.

Reaction sequence 4 (genes listed for only part of it)
(1) Acetyl-CoA <=> Pyruvate. Reaction R01196 or R10866.
(2) Pyruvate <=> Phosphoenolpyruvate. Reaction R00199 or R00206.
(3) Phosphoenolpyruvate <=> Oxaloacetate. Reaction R00345.
  Alternative to steps 2-3: Pyruvate <=> Oxaloacetate. ATP + Pyruvate + HCO3- <=> ADP + Orthophosphate + Oxaloacetate (R00344, EC 6.4.1.1). Catalysed by pyruvate carboxylase: MACH01_33230.
(4) Oxaloacetate <=> (S)-Malate. (S)-Malate + NAD+ <=> Oxaloacetate + NADH + H+ (R00342, EC 1.1.1.37). Catalysed by malate dehydrogenase: mdh (MACH01_02360).
(5) (S)-Malate <=> Fumarate. (S)-Malate <=> Fumarate + H2O (R01082, EC 4.2.1.2). Catalysed by fumarate hydratase, class I: MACH01_25600; fumarate hydratase, class II: fumC (MACH01_06690).
(6) Fumarate <=> Succinate. Quinone + Succinate <=> Hydroquinone + Fumarate (R02164, EC 1.3.5.1). Catalysed by succinate dehydrogenase flavoprotein subunit: MACH01_34310; succinate dehydrogenase iron-sulfur subunit: MACH01_34300; succinate dehydrogenase cytochrome b subunit: MACH01_34330; succinate dehydrogenase membrane anchor subunit: sdhD (MACH01_34320).
(7) Succinate <=> Succinyl-CoA. ATP + Succinate + CoA <=> ADP + Orthophosphate + Succinyl-CoA (R00405, EC 6.2.1.5). Catalysed by succinyl-CoA synthetase alpha subunit: MACH01_02340; succinyl-CoA synthetase beta subunit: sucC (MACH01_02350).
(8) Succinyl-CoA <=> 2-Oxoglutarate. Reaction R01197.
(9) 2-Oxoglutarate <=> Isocitrate. Isocitrate + NADP+ <=> 2-Oxoglutarate + CO2 + NADPH + H+ (R00267, EC 1.1.1.42). Catalysed by isocitrate dehydrogenase: MACH01_08570.
(10) Isocitrate <=> cis-Aconitate. Isocitrate <=> cis-Aconitate + H2O (R01900, EC 4.2.1.3). Catalysed by aconitate hydratase A / 2-methylisocitrate dehydratase: MACH01_32070.
(11) cis-Aconitate <=> Citrate. Citrate <=> cis-Aconitate + H2O (R01325, EC 4.2.1.3). Catalysed by aconitate hydratase A / 2-methylisocitrate dehydratase: MACH01_32070.
(12) Citrate <=> (3S)-Citryl-CoA. Reaction R01322.
(13) (3S)-Citryl-CoA <=> Oxaloacetate + Acetyl-CoA. Reaction R00354.

Reaction sequence 5 (genes listed for only part of it)
(1) CO2 + D-Ribulose 1,5-bisphosphate <=> 3-Phospho-D-glycerate. Reaction R00024.
(2) 3-Phospho-D-glycerate <=> 3-Phospho-D-glyceroyl phosphate. ATP + 3-Phospho-D-glycerate <=> ADP + 3-Phospho-D-glyceroyl phosphate (R01512, EC 2.7.2.3). Catalysed by phosphoglycerate kinase: pgk (MACH01_03310).
(3) 3-Phospho-D-glyceroyl phosphate <=> D-Glyceraldehyde 3-phosphate. D-Glyceraldehyde 3-phosphate + Orthophosphate + NAD+ <=> 3-Phospho-D-glyceroyl phosphate + NADH + H+ (R01061, EC 1.2.1.12). Catalysed by glyceraldehyde 3-phosphate dehydrogenase (phosphorylating): gapA (MACH01_22290).
(4) D-Glyceraldehyde 3-phosphate <=> Glycerone phosphate (R01015, EC 5.3.1.1). Catalysed by triosephosphate isomerase (TIM): tpiA (MACH01_15960).
(5) D-Glyceraldehyde 3-phosphate + Glycerone phosphate <=> D-Fructose 1,6-bisphosphate. D-Fructose 1,6-bisphosphate <=> Glycerone phosphate + D-Glyceraldehyde 3-phosphate (R01068, EC 4.1.2.13). Catalysed by fructose-bisphosphate aldolase, class II: fbaA (MACH01_17930).
(6) D-Fructose 1,6-bisphosphate <=> D-Fructose 6-phosphate. D-Fructose 1,6-bisphosphate + H2O <=> D-Fructose 6-phosphate + Orthophosphate (R00762, EC 3.1.3.11). Catalysed by fructose-1,6-bisphosphatase II / sedoheptulose-1,7-bisphosphatase: glpX (MACH01_20560).
(7) D-Fructose 6-phosphate + D-Glyceraldehyde 3-phosphate <=> D-Erythrose 4-phosphate + D-Xylulose 5-phosphate. Reaction R01067.
(8) D-Erythrose 4-phosphate + Glycerone phosphate <=> Sedoheptulose 1,7-bisphosphate. Sedoheptulose 1,7-bisphosphate <=> Glycerone phosphate + D-Erythrose 4-phosphate (R01829, EC 4.1.2.13). Catalysed by fructose-bisphosphate aldolase, class II: fbaA.
(9) From the product of step 7: D-Erythrose 4-phosphate + D-Fructose 6-phosphate <=> Sedoheptulose 7-phosphate + D-Glyceraldehyde 3-phosphate. Sedoheptulose 7-phosphate + D-Glyceraldehyde 3-phosphate <=> D-Erythrose 4-phosphate + D-Fructose 6-phosphate (R08575, EC 2.2.1.2). Catalysed by transaldolase: tal (MACH01_02520).
(10) From the product of step 8: Sedoheptulose 1,7-bisphosphate <=> Sedoheptulose 7-phosphate. Sedoheptulose 1,7-bisphosphate + H2O <=> Sedoheptulose 7-phosphate + Orthophosphate (R01845, EC 3.1.3.11, 3.1.3.37). Catalysed by fructose-1,6-bisphosphatase II / sedoheptulose-1,7-bisphosphatase: glpX.
(11) Sedoheptulose 7-phosphate + D-Glyceraldehyde 3-phosphate <=> D-Ribose 5-phosphate + D-Xylulose 5-phosphate. Reaction R01641.
(12) D-Ribose 5-phosphate <=> D-Ribulose 5-phosphate. Reaction R01056.
(13) From the product of step 11: D-Xylulose 5-phosphate <=> D-Ribulose 5-phosphate. Reaction R01529.
(14) D-Ribulose 5-phosphate <=> D-Ribulose 1,5-bisphosphate. Reaction R01523.

Reaction sequence 6 (genes listed for only part of it)
(1) S,S-Dimethyl-beta-propiothetin <=> 3-(Methylthio)propanoate. Reaction R10333.
(2) 3-(Methylthio)propanoate <=> 3-(Methylthio)propanoyl-CoA. Reaction R10820.
(3) 3-(Methylthio)propanoyl-CoA <=> 3-(Methylthio)acryloyl-CoA. 3-(Methylthio)propanoyl-CoA + Acceptor <=> 3-(Methylthio)acryloyl-CoA + Reduced acceptor (R11130, EC 1.3.99.41). Catalysed by 3-(methylsulfanyl)propanoyl-CoA dehydrogenase: MACH01_12160, MACH01_35880.
(4) 3-(Methylthio)acryloyl-CoA <=> Methanethiol + Acetaldehyde. 3-(Methylthio)acryloyl-CoA + 2 H2O <=> Acetaldehyde + Methanethiol + CoA + CO2 (R10936, EC 4.2.1.155). Catalysed by (methylthio)acryloyl-CoA hydratase: fad (MACH01_04440).

Further reactions
  Acetyl-CoA <=> Malonyl-CoA. ATP + Acetyl-CoA + HCO3- <=> ADP + Orthophosphate + Malonyl-CoA (R00742, EC 6.4.1.2). Catalysed by acetyl-CoA carboxylase, biotin carboxylase subunit: accC_2 (MACH01_12690); acetyl-CoA carboxylase carboxyl transferase subunit alpha: accA (MACH01_05620); acetyl-CoA carboxylase carboxyl transferase subunit beta: accD (MACH01_36360).
  3-Hydroxypropionyl-CoA <=> Propenoyl-CoA. 3-Hydroxypropionyl-CoA <=> Propenoyl-CoA + H2O (R03045, EC 4.2.1.17). Catalysed by enoyl-CoA hydratase: MACH01_39340.
  (S)-Methylmalonyl-CoA <=> (R)-Methylmalonyl-CoA. (R)-Methylmalonyl-CoA <=> (S)-Methylmalonyl-CoA (R02765, EC 5.1.99.1). Catalysed by methylmalonyl-CoA/ethylmalonyl-CoA epimerase: MACH01_15620.
  L-Malyl-CoA <=> Acetyl-CoA + Glyoxylate (R00473, EC 4.1.3.24). Catalysed by malyl-CoA/(S)-citramalyl-CoA lyase: MACH01_05680.
  Propanoyl-CoA <=> L-erythro-3-Methylmalyl-CoA. Propanoyl-CoA + Glyoxylate <=> L-erythro-3-Methylmalyl-CoA (R00934, EC 4.1.3.24). Catalysed by malyl-CoA/(S)-citramalyl-CoA lyase: MACH01_05680.
  (3S)-Citramalyl-CoA <=> Acetyl-CoA + Pyruvate (R00237, EC 4.1.3.25). Catalysed by malyl-CoA/(S)-citramalyl-CoA lyase: MACH01_05680.
  Crotonoyl-CoA <=> (S)-3-Hydroxybutanoyl-CoA. (S)-3-Hydroxybutanoyl-CoA <=> Crotonoyl-CoA + H2O (R03026, EC 4.2.1.17). Catalysed by enoyl-CoA hydratase: MACH01_39340.
  (S)-3-Hydroxybutanoyl-CoA <=> Acetoacetyl-CoA. (S)-3-Hydroxybutanoyl-CoA + NAD+ <=> Acetoacetyl-CoA + NADH + H+ (R01975, EC 1.1.1.35). Catalysed by 3-hydroxyacyl-CoA dehydrogenase: MACH01_26720.
  Acetoacetyl-CoA <=> Acetyl-CoA. 2 Acetyl-CoA <=> CoA + Acetoacetyl-CoA (R00238, EC 2.3.1.16, 2.3.1.9). Catalysed by acetyl-CoA C-acetyltransferase: MACH01_04470, MACH01_30840, MACH01_34490; acetyl-CoA acyltransferase: MACH01_35860.
  (R)-3-Hydroxybutanoyl-CoA <=> Crotonoyl-CoA. (R)-3-Hydroxybutanoyl-CoA <=> Crotonoyl-CoA + H2O (R03027, EC 4.2.1.55). Catalysed by 3-hydroxybutyryl-CoA dehydratase: phaJ (MACH01_31450).
  (2S)-Ethylmalonyl-CoA <=> (2R)-Ethylmalonyl-CoA (R09979, EC 5.1.99.1). Catalysed by methylmalonyl-CoA/ethylmalonyl-CoA epimerase: MACH01_15620.
  Oxaloacetate + Acetyl-CoA <=> Citrate. Citrate + CoA <=> Acetyl-CoA + H2O + Oxaloacetate (R00351, EC 2.3.3.1). Catalysed by citrate synthase: MACH01_15850, MACH01_20260.
  Isocitrate <=> Oxalosuccinate. Isocitrate + NADP+ <=> Oxalosuccinate + NADPH + H+ (R01899, EC 1.1.1.42). Catalysed by isocitrate dehydrogenase: MACH01_08570.
  Oxalosuccinate <=> 2-Oxoglutarate. Oxalosuccinate <=> 2-Oxoglutarate + CO2 (R00268, EC 1.1.1.42). Catalysed by isocitrate dehydrogenase: MACH01_08570.
  2-Oxoglutarate <=> L-Glutamate. L-Glutamate + NADP+ + H2O <=> 2-Oxoglutarate + Ammonia + NADPH + H+ (R00248, EC 1.4.1.13, 1.4.1.4). Catalysed by glutamate dehydrogenase (NADP+): MACH01_12440; glutamate synthase (NADPH) large chain: MACH01_33360.
  5-Aminopentanoate <=> 5-Oxopentanoate. 5-Aminopentanoate + 2-Oxoglutarate <=> 5-Oxopentanoate + L-Glutamate (R02274, EC 2.6.1.48). Catalysed by 4-aminobutyrate aminotransferase / (S)-3-amino-2-methylpropionate transaminase / 5-aminovalerate transaminase: MACH01_35730.
  5-Oxopentanoate <=> Glutarate. 5-Oxopentanoate + NAD+ + H2O <=> Glutarate + NADH + H+ (R02401, EC 1.2.1.20). Catalysed by succinate-semialdehyde dehydrogenase / glutarate-semialdehyde dehydrogenase: MACH01_04190, davD (MACH01_10780), gabD (MACH01_25000).
  Glutarate <=> Glutaryl-CoA. Glutarate + Succinyl-CoA <=> Glutaryl-CoA + Succinate (R13035, EC 2.8.3.-). Catalysed by glutaryl-CoA transferase: MACH01_31700.
  Glutaryl-CoA <=> Crotonoyl-CoA. Glutaryl-CoA + Electron-transferring flavoprotein <=> Crotonoyl-CoA + Reduced electron-transferring flavoprotein + CO2 (R02488, EC 1.3.8.6). Catalysed by glutaryl-CoA dehydrogenase: MACH01_31710.
  L-2-Aminoadipate 6-semialdehyde <=> L-2-Aminoadipate (R13037). Catalysed by L-aminoadipate-semialdehyde dehydrogenase: pcD (MACH01_35720).
  2-Oxoadipate <=> (R)-2-Hydroxyglutarate. 2-Oxoadipate + Oxygen <=> (R)-2-Hydroxyglutarate + CO2 (R13011, EC 1.13.11.93). Catalysed by 2-oxoadipate dioxygenase/decarboxylase: MACH01_35610.
  (R)-2-Hydroxyglutarate <=> 2-Oxoglutarate (R13036, EC 1.1.-.-). Catalysed by (R)-2-hydroxyglutarate dehydrogenase: MACH01_21690.
  Glycine <=> L-Serine. 5,10-Methylenetetrahydrofolate + Glycine + H2O <=> Tetrahydrofolate + L-Serine (R00945, EC 2.1.2.1). Catalysed by glycine hydroxymethyltransferase: glyA2 (MACH01_16630).
  Hydroxypyruvate <=> D-Glycerate. D-Glycerate + NAD+ <=> Hydroxypyruvate + NADH + H+ (R01388, EC 1.1.1.81). Catalysed by glyoxylate/hydroxypyruvate reductase: MACH01_37910.
  2-Phospho-D-glycerate <=> Phosphoenolpyruvate. 2-Phospho-D-glycerate <=> Phosphoenolpyruvate + H2O (R00658, EC 4.2.1.11). Catalysed by enolase 1/2/3: eno (MACH01_16000).
  beta-D-Glucose 6-phosphate <=> D-Glucono-1,5-lactone 6-phosphate. beta-D-Glucose 6-phosphate + NAD+ <=> D-Glucono-1,5-lactone 6-phosphate + NADH + H+ (R10907, EC 1.1.1.363). Catalysed by glucose-6-phosphate 1-dehydrogenase: zwf.
  D-Fructose 6-phosphate <=> alpha-D-Glucose 6-phosphate. alpha-D-Glucose 6-phosphate <=> D-Fructose 6-phosphate (R13199, EC 5.3.1.9). Catalysed by glucose-6-phosphate isomerase: pgi (MACH01_15140).
  alpha-D-Glucose 6-phosphate <=> beta-D-Glucose 6-phosphate (R02739, EC 5.3.1.9). Catalysed by glucose-6-phosphate isomerase: pgi.
  5-Carboxy-2-pentenoyl-CoA <=> (3S)-3-Hydroxyadipyl-CoA. 5-Carboxy-2-pentenoyl-CoA + H2O <=> (3S)-3-Hydroxyadipyl-CoA (R06942, EC 4.2.1.17). Catalysed by enoyl-CoA hydratase: MACH01_39340.
  (3S)-3-Hydroxyadipyl-CoA <=> 3-Oxoadipyl-CoA. (3S)-3-Hydroxyadipyl-CoA + NAD+ <=> 3-Oxoadipyl-CoA + NADH + H+ (R06941, EC 1.1.1.157). Catalysed by 3-hydroxybutyryl-CoA dehydrogenase: MACH01_32800.
  3-Oxoadipyl-CoA <=> Succinyl-CoA. Succinyl-CoA + Acetyl-CoA <=> CoA + 3-Oxoadipyl-CoA (R00829, EC 2.3.1.16, 2.3.1.174). Catalysed by acetyl-CoA acyltransferase: MACH01_35860; 3-oxoadipyl-CoA thiolase: MACH01_14630.
  Acetate <=> Acetyl-CoA. ATP + Acetate + CoA <=> AMP + Diphosphate + Acetyl-CoA (R00235, EC 6.2.1.1). Catalysed by acetyl-CoA synthetase: acsA (MACH01_00630).
  10-Formyltetrahydrofolate <=> 5,10-Methenyltetrahydrofolate. 5,10-Methenyltetrahydrofolate + H2O <=> 10-Formyltetrahydrofolate + H+ (R01655, EC 3.5.4.9). Catalysed by methylenetetrahydrofolate dehydrogenase (NADP+) / methenyltetrahydrofolate cyclohydrolase: folD (MACH01_02890).
  5,10-Methenyltetrahydrofolate <=> 5,10-Methylenetetrahydrofolate. 5,10-Methylenetetrahydrofolate + NADP+ <=> 5,10-Methenyltetrahydrofolate + NADPH (R01220, EC 1.5.1.5). Catalysed by methylenetetrahydrofolate dehydrogenase (NADP+) / methenyltetrahydrofolate cyclohydrolase: folD.
  5-Aminopentanal <=> 5-Aminopentanoate. 5-Aminopentanal + NAD+ + H2O <=> 5-Aminopentanoate + NADH + H+ (R12215, EC 1.2.1.19). Catalysed by aminobutyraldehyde dehydrogenase: MACH01_05000.
  (2R)-3-Sulfolactate <=> 3-Sulfopyruvate. (2R)-3-Sulfolactate + NAD+ <=> 3-Sulfopyruvate + NADH + H+ (R07136, EC 1.1.1.37). Catalysed by malate dehydrogenase: mdh.
  5-Carboxymethyl-2-hydroxymuconate <=> 5-Carboxy-2-oxohept-3-enedioate (R04379, EC 5.3.3.10). Catalysed by 5-carboxymethyl-2-hydroxymuconate isomerase: MACH01_00850.
  3-Oxopropanoate <=> Acetyl-CoA. 3-Oxopropanoate + CoA + NAD+ <=> Acetyl-CoA + CO2 + NADH + H+ (R00705, EC 1.2.1.18, 1.2.1.27). Catalysed by malonate-semialdehyde dehydrogenase (acetylating) / methylmalonate-semialdehyde dehydrogenase: mmsA (MACH01_04730).
  3-Oxopropanoate <=> Acetyl-CoA. 3-Oxopropanoate + CoA + NADP+ <=> Acetyl-CoA + CO2 + NADPH + H+ (R00706, EC 1.2.1.18). Catalysed by malonate-semialdehyde dehydrogenase (acetylating) / methylmalonate-semialdehyde dehydrogenase: mmsA.
  D-Fructose 6-phosphate <=> D-Fructose 1,6-bisphosphate. ATP + D-Fructose 6-phosphate <=> ADP + D-Fructose 1,6-bisphosphate (R00756, EC 2.7.1.11). Catalysed by ATP-dependent phosphofructokinase / diphosphate-dependent phosphofructokinase: pfkA (MACH01_26890).
  Oxaloacetate <=> Phosphoenolpyruvate. ATP + Oxaloacetate <=> ADP + Phosphoenolpyruvate + CO2 (R00341, EC 4.1.1.49). Catalysed by phosphoenolpyruvate carboxykinase (ATP): pckA (MACH01_01190).
  (S)-Malate <=> Pyruvate + CO2. (S)-Malate + NADP+ <=> Pyruvate + CO2 + NADPH + H+ (R00216, EC 1.1.1.40). Catalysed by malate dehydrogenase (oxaloacetate-decarboxylating)(NADP+): maeB (MACH01_05770).
  Sulfate <=> Adenylyl sulfate. ATP + Sulfate <=> Diphosphate + Adenylyl sulfate (R00529, EC 2.7.7.4). Catalysed by sulfate adenylyltransferase subunit 2: cysD (MACH01_11130).
  3'-Phosphoadenylyl sulfate <=> Sulfite. Thioredoxin + 3'-Phosphoadenylyl sulfate <=> Thioredoxin disulfide + Sulfite + Adenosine 3',5'-bisphosphate (R02021, EC 1.8.4.8). Catalysed by phosphoadenosine phosphosulfate reductase: cysH (MACH01_06880).
  2-Oxo-2,3-dihydrofuran-5-acetate <=> 3-Oxoadipate. 2-Oxo-2,3-dihydrofuran-5-acetate + H2O <=> 3-Oxoadipate (R02991, EC 3.1.1.24). Catalysed by 3-oxoadipate enol-lactonase: pcaD (MACH01_14570).
  L-Aspartate 4-semialdehyde <=> L-Aspartate. L-Aspartate 4-semialdehyde + NAD+ + H2O <=> L-Aspartate + NADH + H+ (R09805, EC 1.2.1.-). Catalysed by aspartate-semialdehyde dehydrogenase: MACH01_05570.
  Nitrate <=> Nitrite. Nitrate + Hydroquinone <=> Nitrite + Quinone + H2O (R09497, EC 1.7.5.1). Catalysed by nitrate reductase / nitrite oxidoreductase, beta subunit: narH; nitrate reductase gamma subunit: narI.
  Thiosulfate <=> Sulfate. Thiosulfate + 5 H2O + 8 Ferricytochrome c <=> 2 Sulfate + 8 Ferrocytochrome c + 10 H+ (R10151). Catalysed by L-cysteine S-thiosulfotransferase: soxA_1 (MACH01_17110); L-cysteine S-thiosulfotransferase: soxX (MACH01_17080); S-sulfosulfanyl-L-cysteine sulfohydrolase: soxB_1 (MACH01_17120); sulfane dehydrogenase subunit SoxC: soxC (MACH01_17130); sulfur-oxidizing protein SoxY: soxY (MACH01_17090); sulfur-oxidizing protein SoxZ: soxZ (MACH01_17100).
  Hydrogen sulfide <=> Sulfur. Hydrogen sulfide + 2 Ferricytochrome c <=> Sulfur + 2 Ferrocytochrome c + 2 H+ (R09499, EC 1.8.2.3). Catalysed by sulfide dehydrogenase [flavocytochrome c] flavoprotein chain: fccB-2 (MACH01_17160).
  (Z)-But-2-ene-1,2,3-tricarboxylate <=> (2S,3R)-3-Hydroxybutane-1,2,3-tricarboxylate. (2S,3R)-3-Hydroxybutane-1,2,3-tricarboxylate <=> (Z)-But-2-ene-1,2,3-tricarboxylate + H2O (R04425, EC 4.2.1.99). Catalysed by aconitate hydratase A / 2-methylisocitrate dehydratase: MACH01_32070.
  Acetaldehyde <=> Acetate. Acetaldehyde + NAD+ + H2O <=> Acetate + NADH + H+ (R00710, EC 1.2.1.3). Catalysed by aldehyde dehydrogenase (NAD+): MACH01_08340, MACH01_16420, MACH01_32250.
  Acetaldehyde <=> Acetate. Acetaldehyde + NADP+ + H2O <=> Acetate + NADPH + H+ (R00711, EC 1.2.1.-). Catalysed by aldehyde dehydrogenase: MACH01_11230.
  Glycolate <=> Glyoxylate. Glycolate + NADP+ <=> Glyoxylate + NADPH + H+ (R00465, EC 1.1.1.79). Catalysed by glyoxylate/hydroxypyruvate reductase: MACH01_37910.
  Glycolate <=> Glyoxylate. Glycolate + Oxygen <=> Glyoxylate + Hydrogen peroxide (R00475, EC 1.1.3.15). Catalysed by glycolate dehydrogenase FAD-binding subunit: glcE (MACH01_33210); glycolate dehydrogenase iron-sulfur subunit: glcF (MACH01_33200).
  Glycolate <=> Glyoxylate. Glycolate + Acceptor <=> Glyoxylate + Reduced acceptor (R00476, EC 1.1.99.14). Catalysed by glycolate dehydrogenase FAD-binding subunit: glcE; glycolate dehydrogenase iron-sulfur subunit: glcF.
  Fumarate + Acetoacetate <=> 4-Fumarylacetoacetate. Acetoacetate + Fumarate <=> 4-Fumarylacetoacetate + H2O (R01364, EC 3.7.1.2). Catalysed by fumarylacetoacetate (FAA) hydrolase: MACH01_04910.
  (S)-Malate <=> Glyoxylate. (S)-Malate + CoA <=> Acetyl-CoA + H2O + Glyoxylate (R00472, EC 2.3.3.9). Catalysed by malate synthase: glcB (MACH01_02050).

Name of this pathway: Microbial metabolism in diverse environments - Thalassospira tepidiphila
KEGG pathway ttb01120
Class: Pathway map
